One subsystem of reconC (resendislab/Modeling_Heterogeneity_Cancer_Metabolism_MICOM), a genome-scale metabolic model of Homo sapiens: 3 reactions and 3 genes.

reaction | equation | compartment | EC | gene rule | PMID
Nicotinate D-ribonucleotide synthase (ATP) | ATP(4-) + D-ribosylnicotinate → ADP(3-) + proton + nicotinate D-ribonucleotide(2-) | cytoplasm | 2.7.1.173 | - | -
Nicotinate D-ribonucleotide:pyrophosphate phosphoribosyltransferase Nicotinate and nicotinamide metabolism EC:2.4.2.11 | diphosphate(3-) + nicotinate D-ribonucleotide(2-) ⇌ proton + 5-O-phosphonato-alpha-D-ribofuranosyl diphosphate(5-) + nicotinic acid | cytoplasm | 2.4.2.11 | NAPRT or QPRT | 17604275
nucleotide phosphatase | proton + nicotinic acid + alpha-D-ribose 1-phosphate(2-) → hydrogenphosphate + D-ribosylnicotinate | cytoplasm | 3.4.2.1 | PNP | -

Genes: PNP, NAPRT, QPRT

Subsystem: NAD metabolism